# Carbon metabolism - Denitrificimonas caeni
KEGG pathway dce01200
Organism: Denitrificimonas caeni (Prokaryotes > Bacteria > other Gammaproteobacteria > Denitrificimonas)
Genes are placed on KEGG's reference pathway by orthology. The organism may not use every step.
Class: Pathway map

Carbon metabolism is the most basic aspect of life. This map presents an overall view of central carbon metabolism, where the number of carbons is shown for each compound denoted by a circle, excluding a cofactor (CoA, CoM, THF, or THMPT) that is replaced by an asterisk. The map contains carbon utilization pathways of glycolysis (map00010), pentose phosphate pathway (map00030), and citrate cycle (map00020), and six known carbon fixation pathways (map00710 and map00720) as well as some pathways of methane metabolism (map00680). The six carbon fixation pathways are: (1) reductive pentose phosphate cycle (Calvin cycle) in plants and cyanobacteria that perform oxygenic photosynthesis, (2) reductive citrate cycle in photosynthetic green sulfur bacteria and some chemolithoautotrophs, (3) 3-hydroxypropionate bi-cycle in photosynthetic green nonsulfur bacteria, two variants of 4-hydroxybutyrate pathways in Crenarchaeota called (4) hydroxypropionate-hydroxybutyrate cycle and (5) dicarboxylate-hydroxybutyrate cycle, and (6) reductive acetyl-CoA pathway in methanogenic bacteria.

Citrate cycle (TCA cycle, Krebs cycle) (module M00009, complete in this genome)
Step 1: Acetyl-CoA + Oxaloacetate <=> Citrate. Citrate + CoA <=> Acetyl-CoA + H2O + Oxaloacetate (R00351, EC 2.3.3.1, 2.3.3.5). Catalysed by citrate synthase: gltA (O6P33_06675); 2-methylcitrate synthase: prpC (O6P33_10040).
Step 2: Citrate => Isocitrate. Citrate <=> cis-Aconitate + H2O (R01325, EC 4.2.1.3). Catalysed by aconitate hydratase: O6P33_09240; aconitate hydratase 2 / 2-methylisocitrate dehydratase: acnB (O6P33_09455). Then: Isocitrate <=> cis-Aconitate + H2O (R01900, EC 4.2.1.3). Catalysed by aconitate hydratase: O6P33_09240; aconitate hydratase 2 / 2-methylisocitrate dehydratase: acnB. Alternatively: Citrate <=> Isocitrate (R01324, EC 4.2.1.3). Catalysed by aconitate hydratase: O6P33_09240; aconitate hydratase 2 / 2-methylisocitrate dehydratase: acnB.
Step 3: Isocitrate => 2-Oxoglutarate. Isocitrate + NADP+ <=> Oxalosuccinate + NADPH + H+ (R01899, EC 1.1.1.42). Catalysed by isocitrate dehydrogenase: icd (O6P33_08425). Then: Oxalosuccinate <=> 2-Oxoglutarate + CO2 (R00268, EC 1.1.1.42). Catalysed by isocitrate dehydrogenase: icd. Alternatively: Isocitrate + NADP+ <=> 2-Oxoglutarate + CO2 + NADPH + H+ (R00267, EC 1.1.1.42). Catalysed by isocitrate dehydrogenase: icd.
Step 4: 2-Oxoglutarate + Enzyme N6-(lipoyl)lysine => [Dihydrolipoyllysine-residue succinyltransferase] S-succinyldihydrolipoyllysine. 2-Oxoglutarate + Thiamin diphosphate <=> 3-Carboxy-1-hydroxypropyl-ThPP + CO2 (R00621, EC 1.2.4.2). Catalysed by 2-oxoglutarate dehydrogenase E1 component: O6P33_06700. Then: 3-Carboxy-1-hydroxypropyl-ThPP + Enzyme N6-(lipoyl)lysine <=> [Dihydrolipoyllysine-residue succinyltransferase] S-succinyldihydrolipoyllysine + Thiamin diphosphate (R03316, EC 1.2.4.2). Catalysed by 2-oxoglutarate dehydrogenase E1 component: O6P33_06700. Alternatively: 2-Oxoglutarate + Enzyme N6-(lipoyl)lysine <=> [Dihydrolipoyllysine-residue succinyltransferase] S-succinyldihydrolipoyllysine + CO2 (R01700, EC 1.2.4.2). Catalysed by 2-oxoglutarate dehydrogenase E1 component: O6P33_06700.
Step 5: [Dihydrolipoyllysine-residue succinyltransferase] S-succinyldihydrolipoyllysine => Succinyl-CoA + Enzyme N6-(dihydrolipoyl)lysine. Succinyl-CoA + Enzyme N6-(dihydrolipoyl)lysine <=> CoA + [Dihydrolipoyllysine-residue succinyltransferase] S-succinyldihydrolipoyllysine (R02570, EC 2.3.1.61). Catalysed by 2-oxoglutarate dehydrogenase E2 component (dihydrolipoamide succinyltransferase): odhB (O6P33_06705).
Step 6: Enzyme N6-(dihydrolipoyl)lysine => Enzyme N6-(lipoyl)lysine. Enzyme N6-(dihydrolipoyl)lysine + NAD+ <=> Enzyme N6-(lipoyl)lysine + NADH + H+ (R07618, EC 1.8.1.4). Catalysed by dihydrolipoyl dehydrogenase: lpdA (O6P33_06710), O6P33_09670.
Step 7: Succinyl-CoA <=> Succinate. ATP + Succinate + CoA <=> ADP + Orthophosphate + Succinyl-CoA (R00405, EC 6.2.1.5). Catalysed by succinyl-CoA synthetase alpha subunit: sucD (O6P33_06720); succinyl-CoA synthetase beta subunit: sucC (O6P33_06715). Alternatively: Succinyl-CoA + Acetate <=> Acetyl-CoA + Succinate (R10343, EC 2.8.3.18). Catalysed by succinyl-CoA:acetate CoA-transferase: O6P33_03320.
Step 8: Succinate <=> Fumarate. Quinone + Succinate <=> Hydroquinone + Fumarate (R02164, EC 1.3.5.1). Catalysed by succinate dehydrogenase flavoprotein subunit: sdhA (O6P33_06690); succinate dehydrogenase iron-sulfur subunit: O6P33_06695; succinate dehydrogenase cytochrome b subunit: sdhC (O6P33_06680); succinate dehydrogenase membrane anchor subunit: sdhD (O6P33_06685).
Step 9: Fumarate <=> (S)-Malate. (S)-Malate <=> Fumarate + H2O (R01082, EC 4.2.1.2). Catalysed by fumarate hydratase, class I: O6P33_04230; fumarate hydratase, class II: O6P33_09830.
Step 10: (S)-Malate => Oxaloacetate. (S)-Malate + Quinone <=> Oxaloacetate + Hydroquinone (R00361, EC 1.1.5.4). Catalysed by malate dehydrogenase (quinone): mqo (O6P33_12825).

Glycolysis, core module involving three-carbon compounds (module M00002, complete in this genome)
Step 1: Glycerone phosphate <=> D-Glyceraldehyde 3-phosphate. D-Glyceraldehyde 3-phosphate <=> Glycerone phosphate (R01015, EC 5.3.1.1). Catalysed by triosephosphate isomerase (TIM): tpiA (O6P33_12420).
Step 2: D-Glyceraldehyde 3-phosphate <=> 3-Phospho-D-glyceroyl phosphate. D-Glyceraldehyde 3-phosphate + Orthophosphate + NAD+ <=> 3-Phospho-D-glyceroyl phosphate + NADH + H+ (R01061, EC 1.2.1.12). Catalysed by glyceraldehyde 3-phosphate dehydrogenase (phosphorylating): gap (O6P33_05450), O6P33_06100.
Step 3: 3-Phospho-D-glyceroyl phosphate <=> 3-Phospho-D-glycerate. ATP + 3-Phospho-D-glycerate <=> ADP + 3-Phospho-D-glyceroyl phosphate (R01512, EC 2.7.2.3). Catalysed by phosphoglycerate kinase: O6P33_02825.
Step 4: 3-Phospho-D-glycerate <=> 2-Phospho-D-glycerate. 2-Phospho-D-glycerate <=> 3-Phospho-D-glycerate (R01518, EC 5.4.2.12). Catalysed by 2,3-bisphosphoglycerate-independent phosphoglycerate mutase: gpmI (O6P33_01605).
Step 5: 2-Phospho-D-glycerate <=> Phosphoenolpyruvate. 2-Phospho-D-glycerate <=> Phosphoenolpyruvate + H2O (R00658, EC 4.2.1.11). Catalysed by enolase 1/2/3: eno (O6P33_07085).
Step 6: Phosphoenolpyruvate => Pyruvate. ATP + Pyruvate <=> ADP + Phosphoenolpyruvate (R00200, EC 2.7.1.40). Catalysed by pyruvate kinase: pyk (O6P33_06965).

Methylcitrate cycle (module M00982, complete in this genome)
Step 1: Oxaloacetate + Propanoyl-CoA <=> 2-Methylcitrate. 2-Methylcitrate + CoA <=> Propanoyl-CoA + Oxaloacetate + H2O (R00931, EC 2.3.3.5). Catalysed by 2-methylcitrate synthase: prpC.
Step 2: 2-Methylcitrate => 2-Methyl-trans-aconitate. 2-Methylcitrate <=> 2-Methyl-trans-aconitate + H2O (R11263, EC 4.2.1.117). Catalysed by 2-methylcitrate dehydratase (2-methyl-trans-aconitate forming): acnD (O6P33_10035).
Step 3: 2-Methyl-trans-aconitate <=> (Z)-But-2-ene-1,2,3-tricarboxylate (R11264, EC 5.3.3.-). Catalysed by 2-methylaconitate isomerase: prpF (O6P33_10030).
Step 4: (Z)-But-2-ene-1,2,3-tricarboxylate <=> (2S,3R)-3-Hydroxybutane-1,2,3-tricarboxylate. (2S,3R)-3-Hydroxybutane-1,2,3-tricarboxylate <=> (Z)-But-2-ene-1,2,3-tricarboxylate + H2O (R04425, EC 4.2.1.99). Catalysed by aconitate hydratase 2 / 2-methylisocitrate dehydratase: acnB.
Step 5: (2S,3R)-3-Hydroxybutane-1,2,3-tricarboxylate <=> Succinate. (2S,3R)-3-Hydroxybutane-1,2,3-tricarboxylate <=> Pyruvate + Succinate (R00409, EC 4.1.3.30). Catalysed by isocitrate/methylisocitrate lyase: O6P33_08375; methylisocitrate lyase: prpB (O6P33_10045).
Step 6: Succinate <=> Fumarate. Reaction R02164 (sdhA, O6P33_06695, sdhC, sdhD), as in step 8 of module M00009.
Step 7: Fumarate <=> (S)-Malate. Reaction R01082 (O6P33_04230, O6P33_09830), as in step 9 of module M00009.
Step 8: (S)-Malate => Oxaloacetate. Reaction R00361 (mqo), as in step 10 of module M00009.

Pentose phosphate pathway, non-oxidative phase, fructose-6P => ribose-5P (module M00007, complete in this genome)
Step 1: D-Fructose 6-phosphate + D-Glyceraldehyde 3-phosphate <=> D-Erythrose 4-phosphate + D-Xylulose 5-phosphate (R01067, EC 2.2.1.1). Catalysed by transketolase: tkt (O6P33_02815).
Step 2: D-Erythrose 4-phosphate + D-Fructose 6-phosphate <=> Sedoheptulose 7-phosphate + D-Glyceraldehyde 3-phosphate. Sedoheptulose 7-phosphate + D-Glyceraldehyde 3-phosphate <=> D-Erythrose 4-phosphate + D-Fructose 6-phosphate (R08575, EC 2.2.1.2). Catalysed by transaldolase: tal (O6P33_09400).
Step 3: Sedoheptulose 7-phosphate + D-Glyceraldehyde 3-phosphate <=> D-Ribose 5-phosphate + D-Xylulose 5-phosphate (R01641, EC 2.2.1.1). Catalysed by transketolase: tkt.
Step 4: D-Xylulose 5-phosphate <=> D-Ribulose 5-phosphate. D-Ribulose 5-phosphate <=> D-Xylulose 5-phosphate (R01529, EC 5.1.3.1). Catalysed by ribulose-phosphate 3-epimerase: rpe (O6P33_03485).
Step 5: D-Ribulose 5-phosphate <=> D-Ribose 5-phosphate. D-Ribose 5-phosphate <=> D-Ribulose 5-phosphate (R01056, EC 5.3.1.6). Catalysed by ribose 5-phosphate isomerase A: rpiA (O6P33_03080).

Serine biosynthesis, glycerate-3P => serine (module M00020, complete in this genome)
Step 1: 3-Phospho-D-glycerate => 3-Phosphonooxypyruvate. 3-Phospho-D-glycerate + NAD+ <=> 3-Phosphonooxypyruvate + NADH + H+ (R01513, EC 1.1.1.95). Catalysed by D-3-phosphoglycerate dehydrogenase / 2-oxoglutarate reductase: serA (O6P33_02355).
Step 2: 3-Phosphonooxypyruvate => O-Phospho-L-serine. O-Phospho-L-serine + 2-Oxoglutarate <=> 3-Phosphonooxypyruvate + L-Glutamate (R04173, EC 2.6.1.52). Catalysed by phosphoserine aminotransferase: serC (O6P33_08670).
Step 3: O-Phospho-L-serine => L-Serine. O-Phospho-L-serine + H2O <=> L-Serine + Orthophosphate (R00582, EC 3.1.3.3). Catalysed by phosphoserine phosphatase: serB (O6P33_12685); phosphoserine / homoserine phosphotransferase: thrH (O6P33_10300).

Pyruvate oxidation, pyruvate => acetyl-CoA (module M00307, complete in this genome)
Step 1: Pyruvate + Thiamin diphosphate => 2-(alpha-Hydroxyethyl)thiamine diphosphate. Pyruvate + Thiamin diphosphate <=> 2-(alpha-Hydroxyethyl)thiamine diphosphate + CO2 (R00014, EC 1.2.4.1). Catalysed by pyruvate dehydrogenase E1 component: aceE (O6P33_03905).
Step 2: 2-(alpha-Hydroxyethyl)thiamine diphosphate + Enzyme N6-(lipoyl)lysine <=> [Dihydrolipoyllysine-residue acetyltransferase] S-acetyldihydrolipoyllysine + Thiamin diphosphate (R03270, EC 1.2.4.1). Catalysed by pyruvate dehydrogenase E1 component: aceE.
Step 3: [Dihydrolipoyllysine-residue acetyltransferase] S-acetyldihydrolipoyllysine => Acetyl-CoA + Enzyme N6-(dihydrolipoyl)lysine. Acetyl-CoA + Enzyme N6-(dihydrolipoyl)lysine <=> CoA + [Dihydrolipoyllysine-residue acetyltransferase] S-acetyldihydrolipoyllysine (R02569, EC 2.3.1.12). Catalysed by pyruvate dehydrogenase E2 component (dihydrolipoyllysine-residue acetyltransferase): aceF (O6P33_03910).
Alternative to steps 1-3: Pyruvate => Acetyl-CoA. Pyruvate + CoA + NAD+ <=> Acetyl-CoA + CO2 + NADH + H+ (R00209, EC 1.2.1.104). Catalysed by pyruvate dehydrogenase E1 component: aceE; dihydrolipoyl dehydrogenase: lpdA, O6P33_09670; pyruvate dehydrogenase E2 component (dihydrolipoyllysine-residue acetyltransferase): aceF. Alternatively: 2 Reduced ferredoxin + Acetyl-CoA + CO2 + 2 H+ <=> 2 Oxidized ferredoxin + Pyruvate + CoA (R01196, EC 1.2.7.1). Catalysed by pyruvate-ferredoxin/flavodoxin oxidoreductase: nifJ (O6P33_10110). Alternatively: Pyruvate + CoA + Oxidized flavodoxin <=> Acetyl-CoA + CO2 + Reduced flavodoxin (R10866, EC 1.2.8.1). Catalysed by pyruvate-ferredoxin/flavodoxin oxidoreductase: nifJ.
Step 4: Enzyme N6-(dihydrolipoyl)lysine => Enzyme N6-(lipoyl)lysine. Reaction R07618 (lpdA, O6P33_09670), as in step 6 of module M00009.

Cysteine biosynthesis, serine => cysteine (module M00021, complete in this genome)
Step 1: L-Serine => O-Acetyl-L-serine. L-Serine + Acetyl-CoA <=> O-Acetyl-L-serine + CoA (R00586, EC 2.3.1.30). Catalysed by serine O-acetyltransferase: cysE (O6P33_06400).
Step 2: O-Acetyl-L-serine + Hydrogen sulfide => L-Cysteine. O-Acetyl-L-serine + Hydrogen sulfide <=> L-Cysteine + Acetate (R00897, EC 2.5.1.47). Catalysed by cysteine synthase: cysK (O6P33_04885).

Phosphate acetyltransferase-acetate kinase pathway, acetyl-CoA => acetate (module M00579, complete in this genome)
Step 1: Acetyl-CoA <=> Acetyl phosphate. Acetyl-CoA + Orthophosphate <=> CoA + Acetyl phosphate (R00230, EC 2.3.1.8). Catalysed by phosphate acetyltransferase: pta (O6P33_04240).
Step 2: Acetyl phosphate <=> Acetate. ATP + Acetate <=> ADP + Acetyl phosphate (R00315, EC 2.7.2.1). Catalysed by acetate kinase: O6P33_04245.

Reductive pentose phosphate cycle (Calvin cycle) (module M00165, partly present)
Step 1: CO2 + D-Ribulose 1,5-bisphosphate => 3-Phospho-D-glycerate. Reaction R00024. No gene is listed for this step.
Step 2: 3-Phospho-D-glycerate <=> 3-Phospho-D-glyceroyl phosphate. Reaction R01512 (O6P33_02825), as in step 3 of module M00002.
Step 3: 3-Phospho-D-glyceroyl phosphate <=> D-Glyceraldehyde 3-phosphate. Reaction R01061 (gap, O6P33_06100), as in step 2 of module M00002.
Step 4: D-Glyceraldehyde 3-phosphate <=> Glycerone phosphate. Reaction R01015 (tpiA), as in step 1 of module M00002.
Step 5: D-Glyceraldehyde 3-phosphate + Glycerone phosphate <=> D-Fructose 1,6-bisphosphate. D-Fructose 1,6-bisphosphate <=> Glycerone phosphate + D-Glyceraldehyde 3-phosphate (R01068, EC 4.1.2.13). Catalysed by fructose-bisphosphate aldolase, class II: fba (O6P33_02830).
Step 6: D-Fructose 1,6-bisphosphate => D-Fructose 6-phosphate. D-Fructose 1,6-bisphosphate + H2O <=> D-Fructose 6-phosphate + Orthophosphate (R00762, EC 3.1.3.11). Catalysed by fructose-1,6-bisphosphatase I: O6P33_00610.
Step 7: D-Fructose 6-phosphate + D-Glyceraldehyde 3-phosphate <=> D-Erythrose 4-phosphate + D-Xylulose 5-phosphate. Reaction R01067 (tkt), as in step 1 of module M00007.
Step 8: D-Erythrose 4-phosphate + Glycerone phosphate => Sedoheptulose 1,7-bisphosphate. Sedoheptulose 1,7-bisphosphate <=> Glycerone phosphate + D-Erythrose 4-phosphate (R01829, EC 4.1.2.13). Catalysed by fructose-bisphosphate aldolase, class II: fba.
Step 9: From the product of step 7: D-Erythrose 4-phosphate + D-Fructose 6-phosphate <=> Sedoheptulose 7-phosphate + D-Glyceraldehyde 3-phosphate. Reaction R08575 (tal), as in step 2 of module M00007.
Step 10: From the product of step 8: Sedoheptulose 1,7-bisphosphate => Sedoheptulose 7-phosphate. Reaction R01845. No gene is listed for this step.
Step 11: Sedoheptulose 7-phosphate + D-Glyceraldehyde 3-phosphate <=> D-Ribose 5-phosphate + D-Xylulose 5-phosphate. Reaction R01641 (tkt), as in step 3 of module M00007.
Step 12: D-Ribose 5-phosphate <=> D-Ribulose 5-phosphate. Reaction R01056 (rpiA), as in step 5 of module M00007.
Step 13: From the product of step 11: D-Xylulose 5-phosphate <=> D-Ribulose 5-phosphate. Reaction R01529 (rpe), as in step 4 of module M00007.
Step 14: D-Ribulose 5-phosphate => D-Ribulose 1,5-bisphosphate. Reaction R01523. No gene is listed for this step.

Pentose phosphate pathway (Pentose phosphate cycle) (module M00004, partly present)
Step 1: beta-D-Glucose 6-phosphate => D-Glucono-1,5-lactone 6-phosphate. beta-D-Glucose 6-phosphate + NADP+ <=> D-Glucono-1,5-lactone 6-phosphate + NADPH + H+ (R02736, EC 1.1.1.363, 1.1.1.49). Catalysed by glucose-6-phosphate 1-dehydrogenase: zwf (O6P33_03260). Alternatively: beta-D-Glucose 6-phosphate + NAD+ <=> D-Glucono-1,5-lactone 6-phosphate + NADH + H+ (R10907, EC 1.1.1.363). Catalysed by glucose-6-phosphate 1-dehydrogenase: zwf.
Step 2: D-Glucono-1,5-lactone 6-phosphate => 6-Phospho-D-gluconate. Reaction R02035. No gene is listed for this step.
Step 3: 6-Phospho-D-gluconate => D-Ribulose 5-phosphate. Reaction R01528 or R10221. No gene is listed for this step.
Step 4: D-Ribulose 5-phosphate <=> D-Xylulose 5-phosphate. Reaction R01529 (rpe), as in step 4 of module M00007.
Step 5: From the product of step 3: D-Ribulose 5-phosphate <=> D-Ribose 5-phosphate. Reaction R01056 (rpiA), as in step 5 of module M00007.
Step 6: D-Ribose 5-phosphate + D-Xylulose 5-phosphate <=> Sedoheptulose 7-phosphate + D-Glyceraldehyde 3-phosphate. Reaction R01641 (tkt), as in step 3 of module M00007.
Step 7: Sedoheptulose 7-phosphate + D-Glyceraldehyde 3-phosphate <=> D-Erythrose 4-phosphate + D-Fructose 6-phosphate. Reaction R08575 (tal), as in step 2 of module M00007.
Step 8: D-Erythrose 4-phosphate + D-Xylulose 5-phosphate <=> D-Fructose 6-phosphate + D-Glyceraldehyde 3-phosphate. Reaction R01067 (tkt), as in step 1 of module M00007.
Step 9: D-Fructose 6-phosphate <=> alpha-D-Glucose 6-phosphate. alpha-D-Glucose 6-phosphate <=> D-Fructose 6-phosphate (R13199, EC 5.3.1.9). Catalysed by glucose-6-phosphate isomerase: pgi (O6P33_11905).
Step 10: alpha-D-Glucose 6-phosphate <=> beta-D-Glucose 6-phosphate (R02739, EC 5.3.1.9). Catalysed by glucose-6-phosphate isomerase: pgi.

Reductive citrate cycle (Arnon-Buchanan cycle) (module M00173, partly present)
Step 1: Acetyl-CoA <=> Pyruvate. Reaction R01196 (nifJ), as in the alternative to steps 1-3 of module M00307. Alternatively: Reaction R10866 (nifJ), as in the alternative to steps 1-3 of module M00307.
Step 2: Pyruvate => Phosphoenolpyruvate. ATP + Pyruvate + H2O <=> AMP + Phosphoenolpyruvate + Orthophosphate (R00199, EC 2.7.9.2). Catalysed by pyruvate, water dikinase: ppsA (O6P33_10000).
Step 3: Phosphoenolpyruvate => Oxaloacetate. Orthophosphate + Oxaloacetate <=> H2O + Phosphoenolpyruvate + CO2 (R00345, EC 4.1.1.31). Catalysed by phosphoenolpyruvate carboxylase: ppc (O6P33_00950).
Step 4: Oxaloacetate <=> (S)-Malate. Reaction R00342. No gene is listed for this step.
Step 5: (S)-Malate <=> Fumarate. Reaction R01082 (O6P33_04230, O6P33_09830), as in step 9 of module M00009.
Step 6: Fumarate <=> Succinate. Reaction R02164 (sdhA, O6P33_06695, sdhC, sdhD), as in step 8 of module M00009.
Step 7: Succinate <=> Succinyl-CoA. Reaction R00405 (sucD, sucC), as in step 7 of module M00009.
Step 8: Succinyl-CoA <=> 2-Oxoglutarate. Reaction R01197. No gene is listed for this step.
Step 9: 2-Oxoglutarate <=> Isocitrate. Reaction R00267 (icd), as in step 3 of module M00009.
Step 10: Isocitrate => cis-Aconitate. Reaction R01900 (O6P33_09240, acnB), as in step 2 of module M00009.
Step 11: cis-Aconitate => Citrate. Reaction R01325 (O6P33_09240, acnB), as in step 2 of module M00009.
Step 12: Citrate => (3S)-Citryl-CoA. Reaction R01322. No gene is listed for this step.
Step 13: (3S)-Citryl-CoA => Oxaloacetate + Acetyl-CoA. Reaction R00354. No gene is listed for this step.

Glyoxylate cycle (module M00012, partly present)
Step 1: Acetyl-CoA + Oxaloacetate <=> Citrate. Reaction R00351 (gltA, prpC), as in step 1 of module M00009.
Step 2: Citrate => cis-Aconitate. Reaction R01325 (O6P33_09240, acnB), as in step 2 of module M00009.
Step 3: cis-Aconitate => Isocitrate. Reaction R01900 (O6P33_09240, acnB), as in step 2 of module M00009.
Step 4: Isocitrate => Glyoxylate. Isocitrate <=> Succinate + Glyoxylate (R00479, EC 4.1.3.1). Catalysed by isocitrate/methylisocitrate lyase: O6P33_08375.
Step 5: Acetyl-CoA + Glyoxylate <=> (S)-Malate. (S)-Malate + CoA <=> Acetyl-CoA + H2O + Glyoxylate (R00472, EC 2.3.3.9). Catalysed by malate synthase: O6P33_03205.
Step 6: (S)-Malate <=> Oxaloacetate. Reaction R00342. No gene is listed for this step.

Entner-Doudoroff pathway, glucose-6P => glyceraldehyde-3P + pyruvate (module M00008, partly present)
Step 1: beta-D-Glucose 6-phosphate => D-Glucono-1,5-lactone 6-phosphate. Reaction R02736 (zwf), as in step 1 of module M00004.
Step 2: D-Glucono-1,5-lactone 6-phosphate => 6-Phospho-D-gluconate. Reaction R02035. No gene is listed for this step.
Step 3: 6-Phospho-D-gluconate => 2-Dehydro-3-deoxy-6-phospho-D-gluconate. 6-Phospho-D-gluconate <=> 2-Dehydro-3-deoxy-6-phospho-D-gluconate + H2O (R02036, EC 4.2.1.12). Catalysed by phosphogluconate dehydratase: edd (O6P33_09140).
Step 4: 2-Dehydro-3-deoxy-6-phospho-D-gluconate <=> D-Glyceraldehyde 3-phosphate + Pyruvate (R05605, EC 4.1.2.14). Catalysed by 2-dehydro-3-deoxyphosphogluconate aldolase / (4S)-4-hydroxy-2-oxoglutarate aldolase: O6P33_09135.

Glycine cleavage system (module M00621, partly present)
Step 1: Glycine + Lipoylprotein => [Protein]-S8-aminomethyldihydrolipoyllysine + CO2. Reaction R03425. No gene is listed for this step.
Step 2: [Protein]-S8-aminomethyldihydrolipoyllysine + Tetrahydrofolate <=> Dihydrolipoylprotein + 5,10-Methylenetetrahydrofolate + Ammonia (R04125, EC 2.1.2.10). Catalysed by glycine cleavage system T protein (aminomethyltransferase): gcvT (O6P33_02275).
Step 3: Dihydrolipoylprotein => Lipoylprotein. Dihydrolipoylprotein + NAD+ <=> Lipoylprotein + NADH + H+ (R03815, EC 1.8.1.4). Catalysed by dihydrolipoyl dehydrogenase: lpdA, O6P33_09670.
Step 4: From the substrate of step 2: Glycine + Tetrahydrofolate => Ammonia + 5,10-Methylenetetrahydrofolate. Glycine + Tetrahydrofolate + NAD+ <=> 5,10-Methylenetetrahydrofolate + Ammonia + CO2 + NADH + H+ (R01221, EC 1.4.1.27). Catalysed by dihydrolipoyl dehydrogenase: lpdA, O6P33_09670; glycine cleavage system T protein (aminomethyltransferase): gcvT; glycine cleavage system H protein: gcvH (O6P33_02270).

Further reactions
Acetyl-CoA => Malonyl-CoA. ATP + Acetyl-CoA + HCO3- <=> ADP + Orthophosphate + Malonyl-CoA (R00742, EC 6.4.1.2). Catalysed by acetyl-CoA carboxylase, biotin carboxylase subunit: accC (O6P33_04835); acetyl-CoA carboxylase carboxyl transferase subunit alpha: accA (O6P33_07065); acetyl-CoA carboxylase carboxyl transferase subunit beta: accD (O6P33_09080); acetyl-CoA carboxylase biotin carboxyl carrier protein: accB (O6P33_04830).
3-Hydroxypropionyl-CoA => Propenoyl-CoA. 3-Hydroxypropionyl-CoA <=> Propenoyl-CoA + H2O (R03045, EC 4.2.1.17). Catalysed by 3-hydroxyacyl-CoA dehydrogenase / enoyl-CoA hydratase / 3-hydroxybutyryl-CoA epimerase / enoyl-CoA isomerase: fadB (O6P33_07230).
Crotonoyl-CoA <=> (S)-3-Hydroxybutanoyl-CoA. (S)-3-Hydroxybutanoyl-CoA <=> Crotonoyl-CoA + H2O (R03026, EC 4.2.1.17). Catalysed by 3-hydroxyacyl-CoA dehydrogenase / enoyl-CoA hydratase / 3-hydroxybutyryl-CoA epimerase / enoyl-CoA isomerase: fadB.
(S)-3-Hydroxybutanoyl-CoA <=> Acetoacetyl-CoA. (S)-3-Hydroxybutanoyl-CoA + NAD+ <=> Acetoacetyl-CoA + NADH + H+ (R01975, EC 1.1.1.35). Catalysed by 3-hydroxyacyl-CoA dehydrogenase / enoyl-CoA hydratase / 3-hydroxybutyryl-CoA epimerase / enoyl-CoA isomerase: fadB.
Acetoacetyl-CoA <=> Acetyl-CoA. 2 Acetyl-CoA <=> CoA + Acetoacetyl-CoA (R00238, EC 2.3.1.9). Catalysed by acetyl-CoA C-acetyltransferase: bktB (O6P33_07830), O6P33_11670, O6P33_11910.
(R)-3-Hydroxybutanoyl-CoA <=> Crotonoyl-CoA. (R)-3-Hydroxybutanoyl-CoA <=> Crotonoyl-CoA + H2O (R03027, EC 4.2.1.55). Catalysed by 3-hydroxybutyryl-CoA dehydratase: O6P33_05645.
Hydrogen peroxide => Oxygen. 2 Hydrogen peroxide <=> Oxygen + 2 H2O (R00009, EC 1.11.1.6). Catalysed by catalase: O6P33_00640.
Glycine => L-Serine. 5,10-Methylenetetrahydrofolate + Glycine + H2O <=> Tetrahydrofolate + L-Serine (R00945, EC 2.1.2.1). Catalysed by glycine hydroxymethyltransferase: O6P33_11630.
Acetate => Acetyl-CoA. ATP + Acetate + CoA <=> AMP + Diphosphate + Acetyl-CoA (R00235, EC 6.2.1.1). Catalysed by acetyl-CoA synthetase: O6P33_11680.
10-Formyltetrahydrofolate => 5,10-Methenyltetrahydrofolate. 5,10-Methenyltetrahydrofolate + H2O <=> 10-Formyltetrahydrofolate + H+ (R01655, EC 3.5.4.9). Catalysed by methylenetetrahydrofolate dehydrogenase (NADP+) / methenyltetrahydrofolate cyclohydrolase: folD (O6P33_07310).
5,10-Methenyltetrahydrofolate => 5,10-Methylenetetrahydrofolate. 5,10-Methylenetetrahydrofolate + NADP+ <=> 5,10-Methenyltetrahydrofolate + NADPH (R01220, EC 1.5.1.5). Catalysed by methylenetetrahydrofolate dehydrogenase (NADP+) / methenyltetrahydrofolate cyclohydrolase: folD.
5,10-Methylenetetrahydrofolate => 5-Methyltetrahydrofolate. 5-Methyltetrahydrofolate + NAD+ <=> 5,10-Methylenetetrahydrofolate + NADH + H+ (R07168, EC 1.5.1.54). Catalysed by methylenetetrahydrofolate reductase (NADH): metF (O6P33_02710).
3-Oxopropanoate => Acetyl-CoA. 3-Oxopropanoate + CoA + NAD+ <=> Acetyl-CoA + CO2 + NADH + H+ (R00705, EC 1.2.1.18, 1.2.1.27). Catalysed by malonate-semialdehyde dehydrogenase (acetylating) / methylmalonate-semialdehyde dehydrogenase: O6P33_11695.
3-Oxopropanoate => Acetyl-CoA. 3-Oxopropanoate + CoA + NADP+ <=> Acetyl-CoA + CO2 + NADPH + H+ (R00706, EC 1.2.1.18). Catalysed by malonate-semialdehyde dehydrogenase (acetylating) / methylmalonate-semialdehyde dehydrogenase: O6P33_11695.
Oxaloacetate => Phosphoenolpyruvate. ATP + Oxaloacetate <=> ADP + Phosphoenolpyruvate + CO2 (R00341, EC 4.1.1.49). Catalysed by phosphoenolpyruvate carboxykinase (ATP): O6P33_03255.
(S)-Malate <=> Pyruvate + CO2. (S)-Malate + NADP+ <=> Pyruvate + CO2 + NADPH + H+ (R00216, EC 1.1.1.40). Catalysed by malate dehydrogenase (oxaloacetate-decarboxylating)(NADP+): O6P33_03345.
D-Ribose 5-phosphate <=> 5-Phospho-alpha-D-ribose 1-diphosphate. ATP + D-Ribose 5-phosphate <=> AMP + 5-Phospho-alpha-D-ribose 1-diphosphate (R01049, EC 2.7.6.1). Catalysed by ribose-phosphate pyrophosphokinase: O6P33_05360.
2-Oxoglutarate <=> L-Glutamate. L-Glutamate + NADP+ + H2O <=> 2-Oxoglutarate + Ammonia + NADPH + H+ (R00248, EC 1.4.1.3). Catalysed by glutamate dehydrogenase (NAD(P)+): O6P33_12670.
2-Oxoglutarate => Succinyl-CoA. 2-Oxoglutarate + CoA + NAD+ <=> Succinyl-CoA + CO2 + NADH + H+ (R08549, EC 1.2.1.105). Catalysed by 2-oxoglutarate dehydrogenase E1 component: O6P33_06700; dihydrolipoyl dehydrogenase: lpdA, O6P33_09670; 2-oxoglutarate dehydrogenase E2 component (dihydrolipoamide succinyltransferase): odhB.
alpha-D-Glucose 6-phosphate <=> beta-D-Fructose 6-phosphate (R02740, EC 5.3.1.9). Catalysed by glucose-6-phosphate isomerase: pgi.
L-Serine => Ammonia + Pyruvate. L-Serine <=> Pyruvate + Ammonia (R00220, EC 4.3.1.19). Catalysed by threonine dehydratase: ilvA (O6P33_03085).
Ammonia => Carbamoyl phosphate. ATP + Ammonia + HCO3- <=> ADP + Carbamoyl phosphate + H2O (R00150, EC 2.7.2.2). Catalysed by carbamate kinase: arcC (O6P33_11065).
Formaldehyde => Formate. S-Formylglutathione + H2O <=> Formate + Glutathione (R00527, EC 3.1.2.12). Catalysed by S-formylglutathione hydrolase: fghA (O6P33_07115).
Formaldehyde => Formate. S-(Hydroxymethyl)glutathione + NAD+ <=> S-Formylglutathione + NADH + H+ (R06983, EC 1.1.1.284). Catalysed by S-(hydroxymethyl)glutathione dehydrogenase / alcohol dehydrogenase: O6P33_07110.

Modules complete in this genome
Serine biosynthesis, glycerate-3P => serine (M00020)
Cysteine biosynthesis, serine => cysteine (M00021)
Citrate cycle, first carbon oxidation, oxaloacetate => 2-oxoglutarate (M00010)
Citrate cycle, second carbon oxidation, 2-oxoglutarate => oxaloacetate (M00011)
Glycolysis, core module involving three-carbon compounds (M00002)
PRPP biosynthesis, ribose-5P => PRPP (M00005)
Pentose phosphate pathway, non-oxidative phase, fructose-6P => ribose-5P (M00007)
Citrate cycle (TCA cycle, Krebs cycle) (M00009)
Phosphate acetyltransferase-acetate kinase pathway, acetyl-CoA => acetate (M00579)
Pyruvate oxidation, pyruvate => acetyl-CoA (M00307)
Methylcitrate cycle (M00982)
